A KEGG organism pathway
Organism: Lysinibacillus sp. MHQ-1 (Prokaryotes > Bacteria > Bacillati > Bacillota)
Derived from the reference map by orthology, which does not show that the pathway is active here.
Only part of this genome's gene assignments is listed here.

[Genes]
comX (OL548_02180): competence protein ComX [K02253]
comX (OL548_03560): competence protein ComX [K02253]
yidC (OL548_05130): YidC/Oxa1 family membrane protein insertase [K03217]

This pathway is Quorum sensing - Lysinibacillus sp. MHQ-1.
KEGG pathway lym02024
Class: Cellular Processes > Cellular community - prokaryotes

Quorum sensing (QS) is a regulatory system that allows bacteria to share information about cell density and adjust gene expression accordingly. All QS bacteria produce and release chemical signal molecules called autoinducers (AIs) that increase in concentration as a function of cell density. The most commonly studied AIs belong to one of the following three categories: acylated homoserine lactones, also referred to as AI-1, used by Gram-negative bacteria; peptide signals, used by Gram-positive bacteria; and AI-2, used by both Gram-negative and Gram-positive bacteria. QS can be divided into at least 4 steps: production of AIs by the bacterial cell; release of AIs, either actively or passively, into the surrounding environment; recognition of AIs by specific receptors; and leading to changes in gene regulation once they exceed a threshold concentration. The processes controlled by QS include virulence, competence, conjugation, antibiotic production, motility, sporulation, and biofilm formation.
